Oxidative Phosphorylation in an organism or community that the file does not name
Subsystem of CHCC5614 (Chrats-Melkonian/mi_cheese), a genome-scale metabolic model of an organism or community that the file does not name. It holds 16 reactions and 18 genes.
The model file names no subsystems; reactions are grouped by the subsystem or pathway that their identifiers have in BiGG, VMH, KEGG or MetaCyc, so a group may be only a fragment of its pathway.

1. ATP synthase (four protons for one ATP) (periplasm), EC 3.6.3.14
   ADP [cytosol] + Phosphate [cytosol] + 4 H+ [periplasm] → ATP [cytosol] + 3 H+ [cytosol] + H2O [cytosol]
   Genes: CHCC5614_ID_3_57

2. Calcium transport via ABC system, EC 3.6.3.8
   ATP [cytosol] + H2O [cytosol] + Calcium [extracellular space] → ADP [cytosol] + Calcium [cytosol] + H+ [cytosol] + Phosphate [cytosol]
   Genes: CHCC5614_ID_43_2 or CHCC5614_ID_5_54

3. L-Lactate dehydrogenase (ubiquinone), EC 1.1.2.3
   L-Lactate + Ubiquinone-8 → Pyruvate + Ubiquinol-8  (cytosol)
   Genes: CHCC5614_ID_3_22 and CHCC5614_ID_3_23 and CHCC5614_ID_3_24

4. Pyruvate oxidase
   H2O + Pyruvate + Ubiquinone-8 → Acetate + CO2 + Ubiquinol-8  (cytosol)
   Genes: CHCC5614_ID_26_77

5. NADH dehydrogenase (ubiquinone-8 )
   H+ + NADH + Ubiquinone-8 → NAD+ + Ubiquinol-8  (cytosol)
   Genes: CHCC5614_ID_27_21 and CHCC5614_ID_8_137

6. NADH dehydrogenase (demethylmenaquinone-8 & 2.8 protons), EC 1.6.5.3
   2-Demethylmenaquinone 8 [cytosol] + 3.8 H+ [cytosol] + NADH [cytosol] → 2-Demethylmenaquinol 8 [cytosol] + NAD+ [cytosol] + 2.8 H+ [extracellular space]
   Genes: CHCC5614_ID_27_21 and CHCC5614_ID_8_137

7. NADH dehydrogenase (demethylmenaquinone-8 & 0 protons)
   2-Demethylmenaquinone 8 + H+ + NADH → 2-Demethylmenaquinol 8 + NAD+  (cytosol)
   Genes: CHCC5614_ID_27_21 and CHCC5614_ID_8_137

8. NADPH Quinone Reductase (Ubiquinone-8)
   H+ + NADPH + Ubiquinone-8 → NADP+ + Ubiquinol-8  (cytosol)
   Genes: CHCC5614_ID_8_41

9. Nitrite Reductase (NADH), EC 1.7.1.4
   5 H+ + 3 NADH + Nitrite → 2 H2O + 3 NAD+ + Ammonium  (cytosol)
   Genes: CHCC5614_ID_31_15

10. QRr
   H+ + NADPH + Ubiquinone → NADP+ + Ubiquinol  (cytosol)
   Genes: CHCC5614_ID_7_12

11. Tetrathionate Dehydrogenase ubiquinone 8  periplasm
   Ubiquinol-8 [cytosol] + Tetrathionate [periplasm] → Ubiquinone-8 [cytosol] + 2 H+ [periplasm] + 2 Thiosulfate [periplasm]

12. Thioredoxin reductase (NADPH), EC 1.8.1.9
   H+ + NADPH + Oxidized thioredoxin → NADP+ + Reduced thioredoxin  (cytosol)
   Genes: CHCC5614_ID_10_6 or CHCC5614_ID_13_92 or CHCC5614_ID_28_23 or CHCC5614_ID_28_26 or CHCC5614_ID_37_21

13. Cytochrome oxidase bd (menaquinol-8: 2 protons) (periplasm)
   2 H+ [cytosol] + Menaquinol 8 [cytosol] + 0.5 O2 [cytosol] → H2O [cytosol] + Menaquinone 8 [cytosol] + 2 H+ [periplasm]
   Genes: CHCC5614_ID_7_25

14. L-Lactate dehydrogenase (menaquinone), EC 1.1.2.3
   L-Lactate + Menaquinone 8 → Menaquinol 8 + Pyruvate  (cytosol)
   Genes: CHCC5614_ID_3_22 and CHCC5614_ID_3_23 and CHCC5614_ID_3_24

15. NADH dehydrogenase (menaquinone-8 & 0 protons)
   H+ + Menaquinone 8 + NADH → Menaquinol 8 + NAD+  (cytosol)
   Genes: CHCC5614_ID_27_21 and CHCC5614_ID_8_137

16. NADH dehydrogenase (menaquinone-8 & 2 protons), EC 1.6.5.3
   3 H+ [cytosol] + Menaquinone 8 [cytosol] + NADH [cytosol] → Menaquinol 8 [cytosol] + NAD+ [cytosol] + 2 H+ [extracellular space]
   Genes: CHCC5614_ID_27_21 and CHCC5614_ID_8_137